One subsystem of AGORA2 Capnocytophaga sp oral taxon 338 str F0234, a genome-scale metabolic model of Capnocytophaga sp oral taxon 338 str F0234, version 2.01: 11 reactions and 10 genes.

1. adenylsuccinate lyase, EC 4.3.2.2
   N6-(1,2-Dicarboxyethyl)-AMP <=> AMP + Fumarate  (cytosol)
   Genes: HMPREF9071_RS01925
   Rhea 16856; KEGG R01083; MetaNetX MNXR95493

2. adenylosuccinate lyase, EC 4.3.2.2
   (S)-2-[5-Amino-1-(5-phospho-D-ribosyl)imidazole-4-carboxamido]succinate <=> 5-Amino-1-(5-Phospho-D-ribosyl)imidazole-4-carboxamide + Fumarate  (cytosol)
   Genes: HMPREF9071_RS01925
   MetaNetX MNXR95494

3. Phosphoribosylaminoimidazolecarboxamide Formyltransferase, EC 2.1.2.3
   10-Formyltetrahydrofolate + 5-Amino-1-(5-Phospho-D-ribosyl)imidazole-4-carboxamide <=> 5-Formamido-1-(5-phospho-D-ribosyl)imidazole-4-carboxamide + 5,6,7,8-Tetrahydrofolate  (cytosol)
   Genes: HMPREF9071_RS07060 and HMPREF9071_RS07060
   Rhea 22195; KEGG R04560; MetaNetX MNXR95639

4. IMP Cyclohydrolase, EC 2.1.2.3, 3.5.4.10
   Water + IMP <=> 5-Formamido-1-(5-phospho-D-ribosyl)imidazole-4-carboxamide  (cytosol)
   Genes: HMPREF9071_RS07060 and HMPREF9071_RS07060
   Rhea 18448; KEGG R01127; MetaNetX MNXR100783

5. Glutamine Phosphoribosyldiphosphate Amidotransferase, EC 2.4.2.14
   L-glutamine + Water + 5-Phospho-alpha-D-ribose 1-diphosphate => L-glutamate + Diphosphate + 5-Phospho-beta-D-ribosylamine  (cytosol)
   Genes: HMPREF9071_RS06610
   Rhea 14908; KEGG R01072; MetaNetX MNXR100287

6. phosphoribosylglycinamide synthetase, EC 6.3.4.13
   ATP + Glycine + 5-Phospho-beta-D-ribosylamine => ADP + N1-(5-Phospho-D-ribosyl)glycinamide + proton + hydrogenphosphate  (cytosol)
   Genes: HMPREF9071_RS09670
   MetaNetX MNXR69784

7. phosphoribosylglycinamide formyltransferase, irreversible, EC 2.1.2.2
   10-Formyltetrahydrofolate + N1-(5-Phospho-D-ribosyl)glycinamide => N2-Formyl-N1-(5-phospho-D-ribosyl)glycinamide + proton + 5,6,7,8-Tetrahydrofolate  (cytosol)
   Genes: HMPREF9071_RS10515
   MetaNetX MNXR2551

8. Phosphoribosylformylglycinamidine Synthase, EC 6.3.5.3
   ATP + N2-Formyl-N1-(5-phospho-D-ribosyl)glycinamide + L-glutamine + Water => ADP + 2-(Formamido)-N1-(5-phospho-D-ribosyl)acetamidine + L-glutamate + proton + hydrogenphosphate  (cytosol)
   Genes: unknown gene and HMPREF9071_RS08860 and HMPREF9071_RS08860
   MetaNetX MNXR103165

9. phosphoribosylaminoimidazole synthase, EC 6.3.3.1
   ATP + 2-(Formamido)-N1-(5-phospho-D-ribosyl)acetamidine => ADP + 5-amino-1-(5-phospho-D-ribosyl)imidazole + 2 proton + hydrogenphosphate  (cytosol)
   Genes: HMPREF9071_RS09010
   MetaNetX MNXR103157

10. Phosphoribosylaminoimidazole carboxylase, EC 4.1.1.21
   5-amino-1-(5-phospho-D-ribosyl)imidazole + ATP + Bicarbonate => 5-amino-1-(5-phospho-D-ribosyl)imidazole-4-carboxylate + ADP + proton + hydrogenphosphate  (cytosol)
   Genes: HMPREF9071_RS00035 and HMPREF9071_RS05220
   MetaNetX MNXR79878

11. phosphoribosylaminoimidazolesuccinocarboxamide synthase, EC 6.3.2.6
   5-amino-1-(5-phospho-D-ribosyl)imidazole-4-carboxylate + L-aspartate + ATP => (S)-2-[5-Amino-1-(5-phospho-D-ribosyl)imidazole-4-carboxamido]succinate + ADP + proton + hydrogenphosphate  (cytosol)
   Genes: HMPREF9071_RS09665
   MetaNetX MNXR103158

Subsystem: Purine synthesis